Metabolic pathways - Marinobacter sp. Arc7-DN-1 (part 7 of 8)
KEGG pathway mara01100
Organism: Marinobacter sp. Arc7-DN-1 (Prokaryotes > Bacteria > other Gammaproteobacteria > Marinobacter)
Genes are placed on KEGG's reference pathway by orthology. The organism may not use every step.

## Further reactions
ATP <=> 3',5'-Cyclic AMP. ATP <=> 3',5'-Cyclic AMP + Diphosphate (R00089, EC 4.6.1.1). Catalysed by adenylate cyclase: D0851_00665; adenylate cyclase, class 1: D0851_14945.
3',5'-Cyclic AMP <=> AMP. 3',5'-Cyclic AMP + H2O <=> AMP (R00191, EC 3.1.4.53). Catalysed by 3',5'-cyclic-AMP phosphodiesterase: D0851_16075.
dATP <=> dADP. dATP + Pyruvate <=> dADP + Phosphoenolpyruvate (R01138, EC 2.7.1.40). Catalysed by pyruvate kinase: pyk.
dADP <=> dAMP. ATP + dAMP <=> ADP + dADP (R01547, EC 2.7.4.3). Catalysed by adenylate kinase: D0851_17750.
dAMP <=> Deoxyadenosine. dAMP + H2O <=> Deoxyadenosine + Orthophosphate (R02088, EC 3.1.3.5, 3.1.3.89). Catalysed by 5'/3'-nucleotidase: surE; 5'-deoxynucleotidase: D0851_11615.
ATP <=> dATP. ATP + Formate <=> dATP + CO2 + H2O (R11634, EC 1.1.98.6). Catalysed by ribonucleoside-triphosphate reductase (formate): D0851_08310.
Sulfite <=> Sulfate. Sulfite + Oxygen + H2O <=> Sulfate + Hydrogen peroxide (R00533, EC 1.8.3.1). Catalysed by sulfite oxidase: D0851_09710.
Cob(I)yrinate a,c diamide <=> Adenosyl cobyrinate a,c diamide. Cob(I)yrinate a,c diamide + ATP <=> Adenosyl cobyrinate a,c diamide + Triphosphate (R05220, EC 2.5.1.17). Catalysed by cob(I)alamin adenosyltransferase: D0851_19635.
1-(5'-Phosphoribosyl)-5-amino-4-imidazolecarboxamide <=> 5-Amino-4-imidazolecarboxyamide. 1-(5'-Phosphoribosyl)-5-amino-4-imidazolecarboxamide + Diphosphate <=> 5-Amino-4-imidazolecarboxyamide + 5-Phospho-alpha-D-ribose 1-diphosphate (R04378, EC 2.4.2.7). Catalysed by adenine phosphoribosyltransferase: D0851_06280.
IMP <=> Hypoxanthine. IMP + Diphosphate <=> Hypoxanthine + 5-Phospho-alpha-D-ribose 1-diphosphate (R01132, EC 2.4.2.8). Catalysed by hypoxanthine phosphoribosyltransferase: D0851_10755.
Dimethylallyl diphosphate <=> tRNA containing 6-isopentenyladenosine. Dimethylallyl diphosphate + tRNA adenine <=> Diphosphate + tRNA containing 6-isopentenyladenosine (R01122, EC 2.5.1.75). Catalysed by tRNA dimethylallyltransferase: miaA (D0851_06075).
3-Methyl-2-oxobutanoic acid <=> L-Valine. L-Valine + Pyruvate <=> 3-Methyl-2-oxobutanoic acid + L-Alanine (R01215, EC 2.6.1.66). Catalysed by valine--pyruvate aminotransferase: D0851_19915; alanine-synthesizing transaminase: D0851_03760.
3-Methyl-2-oxobutanoic acid <=> L-Valine. L-Valine + H2O + NAD+ <=> 3-Methyl-2-oxobutanoic acid + Ammonia + NADH + H+ (R01434, EC 1.4.1.9). Catalysed by leucine dehydrogenase: D0851_06515.
3-Methyl-2-oxobutanoic acid <=> [Dihydrolipoyllysine-residue (2-methylpropanoyl)transferase] S-(2-methylpropanoyl)dihydrolipoyllysine. 3-Methyl-2-oxobutanoic acid + Enzyme N6-(lipoyl)lysine <=> [Dihydrolipoyllysine-residue (2-methylpropanoyl)transferase] S-(2-methylpropanoyl)dihydrolipoyllysine + CO2 (R01701, EC 1.2.4.4). Catalysed by 2-oxoisovalerate dehydrogenase E1 component subunit alpha: D0851_14710; 2-oxoisovalerate dehydrogenase E1 component subunit beta: D0851_14705.
2-Oxobutanoate <=> 2-(alpha-Hydroxypropyl)thiamine diphosphate. 2-Oxobutanoate + Thiamin diphosphate <=> 2-(alpha-Hydroxypropyl)thiamine diphosphate + CO2 (R10996, EC 1.2.4.4). Catalysed by 2-oxoisovalerate dehydrogenase E1 component subunit alpha: D0851_14710; 2-oxoisovalerate dehydrogenase E1 component subunit beta: D0851_14705.
2-(alpha-Hydroxypropyl)thiamine diphosphate <=> Enzyme N6-(S-propyldihydrolipoyl)lysine. 2-(alpha-Hydroxypropyl)thiamine diphosphate + Enzyme N6-(lipoyl)lysine <=> Enzyme N6-(S-propyldihydrolipoyl)lysine + Thiamin diphosphate (R10997, EC 1.2.4.4). Catalysed by 2-oxoisovalerate dehydrogenase E1 component subunit alpha: D0851_14710; 2-oxoisovalerate dehydrogenase E1 component subunit beta: D0851_14705.
(S)-3-Methyl-2-oxopentanoic acid <=> L-Isoleucine. L-Isoleucine + NAD+ + H2O <=> (S)-3-Methyl-2-oxopentanoic acid + Ammonia + NADH + H+ (R02196, EC 1.4.1.9). Catalysed by leucine dehydrogenase: D0851_06515.
(S)-3-Methyl-2-oxopentanoic acid <=> [Dihydrolipoyllysine-residue (2-methylpropanoyl)transferase] S-(2-methylbutanoyl)dihydrolipoyllysine. (S)-3-Methyl-2-oxopentanoic acid + Enzyme N6-(lipoyl)lysine <=> [Dihydrolipoyllysine-residue (2-methylpropanoyl)transferase] S-(2-methylbutanoyl)dihydrolipoyllysine + CO2 (R04225, EC 1.2.4.4). Catalysed by 2-oxoisovalerate dehydrogenase E1 component subunit alpha: D0851_14710; 2-oxoisovalerate dehydrogenase E1 component subunit beta: D0851_14705.
(S)-2-Methylbutanoyl-CoA <=> [Dihydrolipoyllysine-residue (2-methylpropanoyl)transferase] S-(2-methylbutanoyl)dihydrolipoyllysine. (S)-2-Methylbutanoyl-CoA + Enzyme N6-(dihydrolipoyl)lysine <=> CoA + [Dihydrolipoyllysine-residue (2-methylpropanoyl)transferase] S-(2-methylbutanoyl)dihydrolipoyllysine (R03174, EC 2.3.1.168). Catalysed by 2-oxoisovalerate dehydrogenase E2 component (dihydrolipoyl transacylase): D0851_14700.
D-Fructose <=> D-Fructose 6-phosphate. ATP + D-Fructose <=> ADP + D-Fructose 6-phosphate (R00760, EC 2.7.1.4). Catalysed by fructokinase: D0851_06975.
D-Fructose 1-phosphate <=> Glycerone phosphate. D-Fructose 1-phosphate <=> Glycerone phosphate + D-Glyceraldehyde (R02568, EC 4.1.2.13). Catalysed by fructose-bisphosphate aldolase, class I: D0851_00435; fructose-bisphosphate aldolase, class II: D0851_07900.
beta-D-Glucose <=> beta-D-Glucose 6-phosphate. ATP + beta-D-Glucose <=> ADP + beta-D-Glucose 6-phosphate (R01600, EC 2.7.1.2). Catalysed by glucokinase: D0851_04035.
CTP <=> CMP. CTP + H2O <=> CMP + Diphosphate (R00515, EC 3.6.1.9, 3.6.1.-). Catalysed by nucleoside triphosphate diphosphatase: D0851_17725; nucleoside triphosphate pyrophosphatase: D0851_05850.
CMP <=> Cytosine. CMP + H2O <=> Cytosine + D-Ribose 5-phosphate (R00510, EC 3.2.2.10). Catalysed by pyrimidine/purine-5'-nucleotide nucleosidase: D0851_11065.
CMP <=> Cytidine. CMP + H2O <=> Cytidine + Orthophosphate (R00511, EC 3.1.3.5). Catalysed by 5'/3'-nucleotidase: surE.
Cytidine <=> Cytosine. Cytidine + Orthophosphate <=> Cytosine + alpha-D-Ribose 1-phosphate (R02296, EC 2.4.2.2). Catalysed by purine/pyrimidine-nucleoside phosphorylase: D0851_06440.
CDP <=> CMP. ATP + CMP <=> ADP + CDP (R00512, EC 2.7.4.25). Catalysed by CMP/dCMP kinase: D0851_00265.
dCTP <=> dUTP. dCTP + H2O <=> dUTP + Ammonia (R02325, EC 3.5.4.13). Catalysed by dCTP deaminase: D0851_19905.
dUDP <=> dUMP. ATP + dUMP <=> ADP + dUDP (R02098, EC 2.7.4.9). Catalysed by dTMP kinase: D0851_04270.
dUTP <=> UTP. UTP + Formate <=> dUTP + CO2 + H2O (R11635, EC 1.1.98.6). Catalysed by ribonucleoside-triphosphate reductase (formate): D0851_08310.
CTP <=> dCTP. CTP + Formate <=> dCTP + CO2 + H2O (R11636, EC 1.1.98.6). Catalysed by ribonucleoside-triphosphate reductase (formate): D0851_08310.
Glutaconyl-1-CoA <=> Crotonoyl-CoA. Glutaconyl-1-CoA <=> Crotonoyl-CoA + CO2 (R03028, EC 1.3.8.6, 7.2.4.5). Catalysed by carboxybiotin decarboxylase: D0851_20080.
L-Serine <=> Dehydroalanine. L-Serine <=> Dehydroalanine + H2O (R00590, EC 4.3.1.17). Catalysed by L-serine dehydratase: D0851_07145.
L-Serine <=> 5,10-Methylenetetrahydromethanopterin. L-Serine + 5,6,7,8-Tetrahydromethanopterin <=> 5,10-Methylenetetrahydromethanopterin + Glycine + H2O (R09099, EC 2.1.2.1). Catalysed by glycine hydroxymethyltransferase: D0851_16235.
D-Glycerate <=> 2-Hydroxy-3-oxopropanoate. D-Glycerate + NAD+ <=> 2-Hydroxy-3-oxopropanoate + NADH + H+ (R01745, EC 1.1.1.60). Catalysed by 2-hydroxy-3-oxopropionate reductase: D0851_13365.
D-Glycerate <=> 2-Hydroxy-3-oxopropanoate. D-Glycerate + NADP+ <=> 2-Hydroxy-3-oxopropanoate + NADPH + H+ (R01747, EC 1.1.1.60). Catalysed by 2-hydroxy-3-oxopropionate reductase: D0851_13365.
N-Acetyl-D-glucosamine <=> N-Acetyl-alpha-D-glucosamine 1-phosphate. N-Acetyl-D-glucosamine + ATP <=> N-Acetyl-alpha-D-glucosamine 1-phosphate + ADP (R08968, EC 2.7.1.162, 2.7.1.-). Catalysed by N-acetylmuramate 1-kinase: D0851_10420.
Uroporphyrinogen I <=> Coproporphyrinogen I. Uroporphyrinogen I <=> Coproporphyrinogen I + 4 CO2 (R04972, EC 4.1.1.37). Catalysed by uroporphyrinogen decarboxylase: D0851_16215.
Heme <=> Heme O. Heme + H2O + trans,trans-Farnesyl diphosphate <=> Heme O + Diphosphate (R07411, EC 2.5.1.141). Catalysed by heme o synthase: D0851_12215.
Heme O <=> Heme A. Heme O + H2O + 2 Acceptor <=> Heme A + 2 Reduced acceptor (R07412, EC 1.17.99.9). Catalysed by heme a synthase: D0851_12220.
Hydroxyproline <=> L-1-Pyrroline-3-hydroxy-5-carboxylate. Hydroxyproline + NAD+ <=> L-1-Pyrroline-3-hydroxy-5-carboxylate + NADH + H+ (R03291, EC 1.5.1.2). Catalysed by pyrroline-5-carboxylate reductase: D0851_15130.
Hydroxyproline <=> L-1-Pyrroline-3-hydroxy-5-carboxylate. Hydroxyproline + NADP+ <=> L-1-Pyrroline-3-hydroxy-5-carboxylate + NADPH + H+ (R03293, EC 1.5.1.2). Catalysed by pyrroline-5-carboxylate reductase: D0851_15130.
alpha-D-Ribose 1-phosphate <=> D-Ribose 5-phosphate (R01057, EC 5.4.2.2). Catalysed by phosphoglucomutase: D0851_02210; phosphomannomutase / phosphoglucomutase: D0851_10595.
UMP <=> UTP. UTP + H2O <=> UMP + Diphosphate (R00662, EC 3.6.1.9, 3.6.1.-). Catalysed by nucleoside triphosphate diphosphatase: D0851_17725; nucleoside triphosphate pyrophosphatase: D0851_05850.
UMP <=> Uridine. UMP + H2O <=> Uridine + Orthophosphate (R00963, EC 3.1.3.5). Catalysed by 5'/3'-nucleotidase: surE.
UMP <=> Uracil. UMP + Diphosphate <=> Uracil + 5-Phospho-alpha-D-ribose 1-diphosphate (R00966, EC 2.4.2.9). Catalysed by uracil phosphoribosyltransferase: D0851_04790; pyrimidine operon attenuation protein / uracil phosphoribosyltransferase: pyrR (D0851_13265).
UMP <=> Uracil. UMP + H2O <=> Uracil + D-Ribose 5-phosphate (R12955, EC 3.2.2.10). Catalysed by pyrimidine/purine-5'-nucleotide nucleosidase: D0851_11065.
Thiamin diphosphate <=> Thiamin monophosphate. Thiamin diphosphate + H2O <=> Thiamin monophosphate + Orthophosphate (R00615, EC 3.6.1.-). Catalysed by ribosome biogenesis GTPase / thiamine phosphate phosphatase: rsgA.
Thiamin diphosphate <=> Thiamin triphosphate. Thiamin diphosphate + ADP <=> Thiamin triphosphate + AMP (R11319, EC 2.7.4.3). Catalysed by adenylate kinase: D0851_17750.
Inositol 1-phosphate <=> myo-Inositol. Inositol 1-phosphate + H2O <=> myo-Inositol + Orthophosphate (R01185, EC 3.1.3.25). Catalysed by myo-inositol-1(or 4)-monophosphatase: D0851_00765, D0851_10375.
Menaquinone <=> Menaquinol. Menaquinone + H+ + NADH <=> Menaquinol + NAD+ (R02964, EC 1.6.5.2). Catalysed by NAD(P)H dehydrogenase (quinone): D0851_07125; NAD(P)H dehydrogenase (quinone): D0851_08740.
4-Hydroxybenzaldehyde <=> 4-Cresol. 4-Cresol + 4 Oxidized azurin + H2O <=> 4-Hydroxybenzaldehyde + 4 Reduced azurin + 4 H+ (R02675, EC 1.17.9.1). Catalysed by 4-cresol dehydrogenase (hydroxylating) flavoprotein subunit: D0851_03225.
2-Polyprenyl-6-methoxyphenol <=> 2-Polyprenyl-6-methoxy-1,4-benzoquinone. 2-Polyprenyl-6-methoxyphenol + Oxygen <=> 2-Polyprenyl-6-methoxy-1,4-benzoquinone + H2O (R08773, EC 1.14.13.-). Catalysed by 2-octaprenyl-6-methoxyphenol hydroxylase: D0851_10045.
2-Polyprenyl-6-methoxy-1,4-benzoquinone <=> 2-Polyprenyl-3-methyl-6-methoxy-1,4-benzoquinone. 2-Polyprenyl-6-methoxy-1,4-benzoquinone + S-Adenosyl-L-methionine <=> 2-Polyprenyl-3-methyl-6-methoxy-1,4-benzoquinone + S-Adenosyl-L-homocysteine (R08774). Catalysed by demethylmenaquinone methyltransferase / 2-methoxy-6-polyprenyl-1,4-benzoquinol methylase: ubiE.
2-Polyprenyl-3-methyl-6-methoxy-1,4-benzoquinone <=> 2-Polyprenyl-3-methyl-5-hydroxy-6-methoxy-1,4-benzoquinone. 2-Polyprenyl-3-methyl-6-methoxy-1,4-benzoquinone + Reduced acceptor + Oxygen <=> 2-Polyprenyl-3-methyl-5-hydroxy-6-methoxy-1,4-benzoquinone + Acceptor + H2O (R08775, EC 1.14.13.-). Catalysed by 3-demethoxyubiquinol 3-hydroxylase: D0851_10905.
meso-2,6-Diaminoheptanedioate <=> UDP-N-acetylmuramoyl-L-alanyl-gamma-D-glutamyl-meso-2,6-diaminopimelate. ATP + UDP-N-acetylmuramoyl-L-alanyl-D-glutamate + meso-2,6-Diaminoheptanedioate <=> ADP + Orthophosphate + UDP-N-acetylmuramoyl-L-alanyl-gamma-D-glutamyl-meso-2,6-diaminopimelate (R02788, EC 6.3.2.13). Catalysed by UDP-N-acetylmuramoyl-L-alanyl-D-glutamate--2,6-diaminopimelate ligase: D0851_16610.
UDP-N-acetylmuramoyl-L-alanyl-gamma-D-glutamyl-meso-2,6-diaminopimelate <=> UDP-N-acetylmuramoyl-L-alanyl-D-glutamyl-6-carboxy-L-lysyl-D-alanyl-D-alanine. ATP + UDP-N-acetylmuramoyl-L-alanyl-gamma-D-glutamyl-meso-2,6-diaminopimelate + D-Alanyl-D-alanine <=> ADP + Orthophosphate + UDP-N-acetylmuramoyl-L-alanyl-D-glutamyl-6-carboxy-L-lysyl-D-alanyl-D-alanine (R04617, EC 6.3.2.10). Catalysed by UDP-N-acetylmuramoyl-tripeptide--D-alanyl-D-alanine ligase: D0851_16615.
UDP-N-acetylmuramoyl-L-alanyl-D-glutamyl-6-carboxy-L-lysyl-D-alanyl-D-alanine <=> Undecaprenyl-diphospho-N-acetylmuramoyl-L-alanyl-D-glutamyl-meso-2,6-diaminopimeloyl-D-alanyl-D-alanine. UDP-N-acetylmuramoyl-L-alanyl-D-glutamyl-6-carboxy-L-lysyl-D-alanyl-D-alanine + di-trans,poly-cis-Undecaprenyl phosphate <=> UMP + Undecaprenyl-diphospho-N-acetylmuramoyl-L-alanyl-D-glutamyl-meso-2,6-diaminopimeloyl-D-alanyl-D-alanine (R05630, EC 2.7.8.13). Catalysed by phospho-N-acetylmuramoyl-pentapeptide-transferase: D0851_16620.
Undecaprenyl-diphospho-N-acetylmuramoyl-L-alanyl-D-glutamyl-meso-2,6-diaminopimeloyl-D-alanyl-D-alanine <=> Undecaprenyl-diphospho-N-acetylmuramoyl-(N-acetylglucosamine)-L-alanyl-D-glutamyl-meso-2,6-diaminopimeloyl-D-alanyl-D-alanine. Undecaprenyl-diphospho-N-acetylmuramoyl-L-alanyl-D-glutamyl-meso-2,6-diaminopimeloyl-D-alanyl-D-alanine + UDP-N-acetyl-alpha-D-glucosamine <=> Undecaprenyl-diphospho-N-acetylmuramoyl-(N-acetylglucosamine)-L-alanyl-D-glutamyl-meso-2,6-diaminopimeloyl-D-alanyl-D-alanine + UDP (R05032, EC 2.4.1.227). Catalysed by UDP-N-acetylglucosamine--N-acetylmuramyl-(pentapeptide) pyrophosphoryl-undecaprenol N-acetylglucosamine transferase: murG (D0851_16635).
UDP-glucose <=> D-Glucose 1-phosphate. UDP-glucose + H2O <=> UMP + D-Glucose 1-phosphate (R00287, EC 3.6.1.9). Catalysed by nucleoside triphosphate diphosphatase: D0851_17725.
Sucrose <=> D-Glucose 1-phosphate. Sucrose + Orthophosphate <=> D-Fructose + D-Glucose 1-phosphate (R00803, EC 2.4.1.7). Catalysed by sucrose phosphorylase: D0851_19140.
D-Glucuronolactone <=> D-Glucarate. D-Glucuronolactone + NAD+ + 2 H2O <=> D-Glucarate + NADH + H+ (R02957, EC 1.2.1.3). Catalysed by aldehyde dehydrogenase (NAD+): D0851_01585, D0851_09905, D0851_13715.
O-Succinyl-L-homoserine <=> L-Homocysteine. O-Succinyl-L-homoserine + Hydrogen sulfide <=> L-Homocysteine + Succinate (R01288, EC 2.5.1.-). Catalysed by O-succinylhomoserine sulfhydrylase: D0851_02605.
Indole-3-acetaldehyde <=> Indole-3-acetate. Indole-3-acetaldehyde + NAD+ + H2O <=> Indole-3-acetate + NADH + H+ (R02678, EC 1.2.1.3). Catalysed by aldehyde dehydrogenase (NAD+): D0851_01585, D0851_09905, D0851_13715.
(Indol-3-yl)acetamide <=> Indole-3-acetate. (Indol-3-yl)acetamide + H2O <=> Indole-3-acetate + Ammonia (R03096, EC 3.5.1.4). Catalysed by amidase: D0851_04970, D0851_13575.
4-Hydroxybenzoyl-CoA <=> 4-Hydroxybenzoate. 4-Hydroxybenzoyl-CoA + H2O <=> 4-Hydroxybenzoate + CoA (R01301, EC 3.1.2.23). Catalysed by 4-hydroxybenzoyl-CoA thioesterase: D0851_03430.
Phenylacetyl-CoA <=> Phenylacetic acid. Phenylacetyl-CoA + H2O <=> Phenylacetic acid + CoA (R09840, EC 3.1.2.-). Catalysed by acyl-CoA thioesterase: paaI (D0851_06865).
3-Hydroxyanthranilate <=> Cinnavalininate. 2 3-Hydroxyanthranilate + 4 Oxygen <=> Cinnavalininate + 2 Superoxide + 2 Hydrogen peroxide + 2 H+ (R02670, EC 1.11.1.21). Catalysed by catalase-peroxidase: katG.
Nicotinate D-ribonucleotide <=> Deamino-NAD+. Deamino-NAD+ + H2O <=> AMP + Nicotinate D-ribonucleotide (R03004, EC 3.6.1.22, 3.6.1.9). Catalysed by NAD+ diphosphatase: D0851_17775; nucleoside triphosphate diphosphatase: D0851_17725.
Nicotinate D-ribonucleotide <=> Nicotinate D-ribonucleoside. Nicotinate D-ribonucleotide + H2O <=> Nicotinate D-ribonucleoside + Orthophosphate (R03346, EC 3.1.3.5). Catalysed by 5'/3'-nucleotidase: surE.
NAD+ <=> NADP+. ATP + NAD+ <=> ADP + NADP+ (R00104, EC 2.7.1.23). Catalysed by NAD+ kinase: D0851_18780.
NAD+ <=> NADP+. NADPH + NAD+ <=> NADP+ + NADH (R00112, EC 1.6.1.1). Catalysed by NAD(P) transhydrogenase: D0851_04480.
NAD+ <=> Nicotinamide. NAD+ + Histone N6-acetyl-L-lysine + H2O <=> Nicotinamide + Histone-L-lysine + O-Acetyl-ADP-ribose + H+ (R10633, EC 2.3.1.286). Catalysed by NAD-dependent protein deacetylase/lipoamidase: D0851_06295.
NAD+ <=> Nicotinamide. NAD+ + Protein N6-acetyl-L-lysine + H2O <=> Nicotinamide + Protein lysine + O-Acetyl-ADP-ribose + H+ (R10634, EC 2.3.1.286). Catalysed by NAD-dependent protein deacetylase/lipoamidase: D0851_06295.
NAD+ <=> NADP+. NADPH + NAD+ + H+ <=> NADP+ + NADH + H+ (R13176, EC 7.1.1.1). Catalysed by proton-translocating NAD(P)+ transhydrogenase subunit alpha: D0851_12975; proton-translocating NAD(P)+ transhydrogenase subunit beta: D0851_12970.
dGDP <=> dGTP. dGTP + Pyruvate <=> dGDP + Phosphoenolpyruvate (R01858, EC 2.7.1.40). Catalysed by pyruvate kinase: pyk.
dGDP <=> dGMP. ATP + dGMP <=> ADP + dGDP (R02090, EC 2.7.4.8). Catalysed by guanylate kinase: D0851_15205.
dCDP <=> dCMP. ATP + dCMP <=> ADP + dCDP (R01665, EC 2.7.4.25). Catalysed by CMP/dCMP kinase: D0851_00265.
4-Methyl-2-oxopentanoate <=> L-Leucine. L-Leucine + H2O + NAD+ <=> 4-Methyl-2-oxopentanoate + Ammonia + NADH + H+ (R01088, EC 1.4.1.9). Catalysed by leucine dehydrogenase: D0851_06515.
Links Enzyme N6-(lipoyl)lysine + 4-Methyl-2-oxopentanoate and [Dihydrolipoyllysine-residue (2-methylpropanoyl)transferase] S-(3-methylbutanoyl)dihydrolipoyllysine. 4-Methyl-2-oxopentanoate + Enzyme N6-(lipoyl)lysine <=> [Dihydrolipoyllysine-residue (2-methylpropanoyl)transferase] S-(3-methylbutanoyl)dihydrolipoyllysine + CO2 (R01702, EC 1.2.4.4). Catalysed by 2-oxoisovalerate dehydrogenase E1 component subunit alpha: D0851_14710; 2-oxoisovalerate dehydrogenase E1 component subunit beta: D0851_14705.
2-(alpha-D-Mannosyl)-3-phosphoglycerate <=> 2-O-(alpha-D-Mannosyl)-D-glycerate. 2-(alpha-D-Mannosyl)-3-phosphoglycerate + H2O <=> 2-O-(alpha-D-Mannosyl)-D-glycerate + Orthophosphate (R05790, EC 3.1.3.70). Catalysed by mannosyl-3-phosphoglycerate phosphatase: D0851_19130.
L-Alanine <=> Pyruvate. L-Alanine + NAD+ + H2O <=> Pyruvate + Ammonia + NADH + H+ (R00396, EC 1.4.1.1). Catalysed by alanine dehydrogenase: ald (D0851_07575), ald (D0851_10845).
L-Alanine <=> D-Alanine (R00401, EC 5.1.1.1). Catalysed by alanine racemase: alr (D0851_17205).
Formate <=> CO2. Formate + NAD+ <=> H+ + CO2 + NADH (R00519, EC 1.17.1.9). Catalysed by formate dehydrogenase major subunit: D0851_11905, D0851_14465; formate dehydrogenase iron-sulfur subunit: D0851_11910, D0851_14460; formate dehydrogenase subunit delta: D0851_11895; formate dehydrogenase subunit gamma: D0851_11915, D0851_14455.
L-Citrulline <=> L-Arginine. L-Arginine + H2O <=> L-Citrulline + Ammonia (R00552, EC 3.5.3.6). Catalysed by arginine deiminase: D0851_13945.
4-Guanidinobutanamide <=> 4-Guanidinobutanoate. 4-Guanidinobutanamide + H2O <=> 4-Guanidinobutanoate + Ammonia (R03180, EC 3.5.1.4). Catalysed by amidase: D0851_04970, D0851_13575.
Indole <=> L-Tryptophan. L-Serine + Indole <=> L-Tryptophan + H2O (R00674, EC 4.2.1.20). Catalysed by tryptophan synthase alpha chain: D0851_02635; tryptophan synthase beta chain: trpB; tryptophan synthase beta chain: D0851_08015.
Pyridoxal phosphate <=> Pyridoxamine phosphate. Pyridoxamine phosphate + H2O + Oxygen <=> Pyridoxal phosphate + Ammonia + Hydrogen peroxide (R00277, EC 1.4.3.5). Catalysed by pyridoxamine 5'-phosphate oxidase: pdxH.
O-Phospho-L-serine <=> L-Cysteine. O-Phospho-L-serine + Hydrogen sulfide <=> L-Cysteine + Orthophosphate (R07274, EC 2.5.1.47). Catalysed by cysteine synthase: cysK, D0851_11800.
Thymine <=> Thymidine. Thymidine + Orthophosphate <=> Thymine + 2-Deoxy-D-ribose 1-phosphate (R01570, EC 2.4.2.2). Catalysed by purine/pyrimidine-nucleoside phosphorylase: D0851_06440.
dTTP <=> dTMP. dTTP + H2O <=> dTMP + Diphosphate (R11323, EC 3.6.1.9, 3.6.1.-). Catalysed by nucleoside triphosphate diphosphatase: D0851_17725; nucleoside triphosphate pyrophosphatase: D0851_05850.
dTMP <=> Thymine. dTMP + H2O <=> Thymine + 2-Deoxy-D-ribose 1-phosphate (R12956, EC 3.2.2.10). Catalysed by pyrimidine/purine-5'-nucleotide nucleosidase: D0851_11065.
Thymidine <=> dTMP. dTMP + H2O <=> Thymidine + Orthophosphate (R01569, EC 3.1.3.5, 3.1.3.89). Catalysed by 5'/3'-nucleotidase: surE; 5'-deoxynucleotidase: D0851_11615.
7,8-Diaminononanoate <=> 8-Amino-7-(carboxyamino)nonanoate. 7,8-Diaminononanoate + CO2 <=> 8-Amino-7-(carboxyamino)nonanoate (R12933, EC 6.3.3.3). Catalysed by dethiobiotin synthetase: bioD.
3-Hydroxypimeloyl-CoA <=> 3-Oxopimeloyl-CoA. 3-Hydroxypimeloyl-CoA + NAD+ <=> 3-Oxopimeloyl-CoA + NADH + H+ (R05305, EC 1.1.1.35). Catalysed by 3-hydroxyacyl-CoA dehydrogenase / enoyl-CoA hydratase / 3-hydroxybutyryl-CoA epimerase: D0851_19560; 3-hydroxyacyl-CoA dehydrogenase / enoyl-CoA hydratase / 3-hydroxybutyryl-CoA epimerase / enoyl-CoA isomerase: fadB; 3-hydroxyacyl-CoA dehydrogenase: D0851_13710.
3-Oxopimeloyl-CoA <=> Glutaryl-CoA. 3-Oxopimeloyl-CoA + CoA <=> Glutaryl-CoA + Acetyl-CoA (R05586, EC 2.3.1.16). Catalysed by acetyl-CoA acyltransferase: fadA.
Biotin <=> Biotinyl-5'-AMP. ATP + Biotin <=> Diphosphate + Biotinyl-5'-AMP (R01074, EC 6.3.4.15). Catalysed by BirA family transcriptional regulator, biotin operon repressor / biotin---[acetyl-CoA-carboxylase] ligase: D0851_15535.
Biotinyl-5'-AMP <=> Holo-[carboxylase]. Biotinyl-5'-AMP + Apo-[carboxylase] <=> AMP + Holo-[carboxylase] (R05145, EC 6.3.4.15). Catalysed by BirA family transcriptional regulator, biotin operon repressor / biotin---[acetyl-CoA-carboxylase] ligase: D0851_15535.
Urea <=> Urea-1-carboxylate. ATP + Urea + HCO3- <=> ADP + Orthophosphate + Urea-1-carboxylate (R00774, EC 6.3.4.6). Catalysed by urea/guanidine carboxylase: D0851_07780, D0851_07785, uca (D0851_09810).
Urea-1-carboxylate <=> CO2. Urea-1-carboxylate + H2O <=> 2 CO2 + 2 Ammonia (R00005, EC 3.5.1.54). Catalysed by allophanate hydrolase: atzF (D0851_07775).
Urea <=> HCO3-. Urea + 2 H2O <=> HCO3- + 2 Ammonia (R13420, EC 3.5.1.5). Catalysed by urease subunit alpha: ureC (D0851_07730); urease subunit beta: D0851_07735; urease subunit gamma: ureA (D0851_07740).
HCO3- <=> CO2. HCO3- + H+ <=> CO2 + H2O (R10092, EC 4.2.1.1). Catalysed by carbonic anhydrase: D0851_04585.
Maltose <=> D-Glucose. Amylose + n D-Glucose <=> n Maltose (R05196, EC 2.4.1.25). Catalysed by 4-alpha-glucanotransferase: malQ.
S-Adenosyl-L-homocysteine <=> S-Inosyl-L-homocysteine. S-Adenosyl-L-homocysteine + H2O <=> S-Inosyl-L-homocysteine + Ammonia (R00193, EC 3.5.4.28). Catalysed by 5-methylthioadenosine/S-adenosylhomocysteine deaminase: D0851_19540.
7,8-Dihydrobiopterin <=> Biopterin. 7,8-Dihydrobiopterin + NADP+ <=> Biopterin + NADPH + H+ (R12644, EC 1.5.1.33). Catalysed by pteridine reductase: D0851_08975.
Tetrahydrobiopterin <=> Biopterin. Tetrahydrobiopterin + 2 NADP+ <=> Biopterin + 2 NADPH + 2 H+ (R01812, EC 1.5.1.33). Catalysed by pteridine reductase: D0851_08975.
4a-Hydroxytetrahydrobiopterin <=> Dihydrobiopterin. 4a-Hydroxytetrahydrobiopterin <=> Dihydrobiopterin + H2O (R04734, EC 4.2.1.96). Catalysed by 4a-hydroxytetrahydrobiopterin dehydratase: D0851_20100.
Tetrahydrobiopterin <=> 7,8-Dihydrobiopterin. Tetrahydrobiopterin + NADP+ <=> 7,8-Dihydrobiopterin + NADPH + H+ (R11765, EC 1.5.1.3, 1.5.1.33). Catalysed by dihydrofolate reductase: D0851_17010; pteridine reductase: D0851_08975.
O-Acetyl-L-serine <=> S-Sulfo-L-cysteine. O-Acetyl-L-serine + Thiosulfate <=> S-Sulfo-L-cysteine + Acetate (R03132, EC 2.5.1.144). Catalysed by S-sulfo-L-cysteine synthase (O-acetyl-L-serine-dependent): cysM (D0851_17710).
Reduced FMN <=> FMN. Reduced FMN + NADP+ <=> FMN + NADPH + H+ (R05706, EC 1.5.1.38). Catalysed by FMN reductase (NADPH): D0851_14275.
Reduced FMN <=> Prenylated FMNH2. Dimethylallyl phosphate + Reduced FMN <=> Prenylated FMNH2 + Orthophosphate (R11225, EC 2.5.1.129). Catalysed by flavin prenyltransferase: D0851_17145.
S-(Hydroxymethyl)glutathione <=> S-Formylglutathione. S-(Hydroxymethyl)glutathione + NAD+ <=> S-Formylglutathione + NADH + H+ (R06983, EC 1.1.1.284). Catalysed by S-(hydroxymethyl)glutathione dehydrogenase / alcohol dehydrogenase: D0851_14115.
S-Formylglutathione <=> Formate. S-Formylglutathione + H2O <=> Formate + Glutathione (R00527, EC 3.1.2.12). Catalysed by S-formylglutathione hydrolase: fghA (D0851_13620).
(GalNAc)2 (GlcA)1 (S)2 <=> DWA-2. G12336 + H2O <=> DWA-2 + N-Acetylgalactosamine 4-sulfate (R07825, EC 3.2.1.35). Catalysed by hyaluronoglucosaminidase: D0851_10255.
Molybdoenzyme molybdenum cofactor <=> Guanylyl molybdenum cofactor. Molybdoenzyme molybdenum cofactor + GTP <=> Guanylyl molybdenum cofactor + Diphosphate (R11581, EC 2.7.7.77). Catalysed by molybdenum cofactor guanylyltransferase: mobA (D0851_14520).
5-Oxoproline <=> L-Glutamate. ATP + 5-Oxoproline + 2 H2O <=> ADP + Orthophosphate + L-Glutamate (R00251, EC 3.5.2.9). Catalysed by 5-oxoprolinase (ATP-hydrolysing) subunit A: pxpA (D0851_06820).
Propanoate <=> Propanoyl-CoA. ATP + Propanoate + CoA <=> AMP + Diphosphate + Propanoyl-CoA (R00925, EC 6.2.1.1, 6.2.1.17). Catalysed by acetyl-CoA synthetase: acs, D0851_18230; propionyl-CoA synthetase: D0851_03555.
Propanoate <=> Propanoyl phosphate. ATP + Propanoate <=> ADP + Propanoyl phosphate (R01353, EC 2.7.2.1). Catalysed by acetate kinase: D0851_00840.
D-Tagatose 6-phosphate <=> D-Tagatose 1,6-bisphosphate. D-Tagatose 6-phosphate + ATP <=> D-Tagatose 1,6-bisphosphate + ADP (R03236, EC 2.7.1.11). Catalysed by 6-phosphofructokinase 2: D0851_00180; ATP-dependent phosphofructokinase / diphosphate-dependent phosphofructokinase: D0851_17135.
D-Tagatose 6-phosphate <=> D-Tagatose 1,6-bisphosphate. CTP + D-Tagatose 6-phosphate <=> CDP + D-Tagatose 1,6-bisphosphate (R03237, EC 2.7.1.11). Catalysed by 6-phosphofructokinase 2: D0851_00180.
D-Tagatose 6-phosphate <=> D-Tagatose 1,6-bisphosphate. UTP + D-Tagatose 6-phosphate <=> UDP + D-Tagatose 1,6-bisphosphate (R03238, EC 2.7.1.11). Catalysed by 6-phosphofructokinase 2: D0851_00180.
D-Tagatose 6-phosphate <=> D-Tagatose 1,6-bisphosphate. ITP + D-Tagatose 6-phosphate <=> IDP + D-Tagatose 1,6-bisphosphate (R03239, EC 2.7.1.11). Catalysed by 6-phosphofructokinase 2: D0851_00180.
myo-Inositol 4-phosphate <=> myo-Inositol. myo-Inositol 4-phosphate + H2O <=> myo-Inositol + Orthophosphate (R01186, EC 3.1.3.25). Catalysed by myo-inositol-1(or 4)-monophosphatase: D0851_00765, D0851_10375.
N-Carbamoylputrescine <=> Putrescine. N-Carbamoylputrescine + H2O <=> Putrescine + CO2 + Ammonia (R01152, EC 3.5.1.53). Catalysed by N-carbamoylputrescine amidase: D0851_03655.
4-Aminobutyraldehyde <=> 4-Aminobutanoate. 4-Aminobutyraldehyde + NADP+ + H2O <=> 4-Aminobutanoate + NADPH + H+ (R01986, EC 1.2.1.3). Catalysed by aldehyde dehydrogenase (NAD+): D0851_01585, D0851_09905, D0851_13715.
4-Aminobutyraldehyde <=> 4-Aminobutanoate. 4-Aminobutyraldehyde + NAD+ + H2O <=> 4-Aminobutanoate + NADH + H+ (R02549, EC 1.2.1.3). Catalysed by aldehyde dehydrogenase (NAD+): D0851_01585, D0851_09905, D0851_13715.
3,4-Dihydroxymandelaldehyde <=> 3,4-Dihydroxyphenylethyleneglycol. 3,4-Dihydroxyphenylethyleneglycol + NAD+ <=> 3,4-Dihydroxymandelaldehyde + NADH + H+ (R04880, EC 1.1.1.1). Catalysed by S-(hydroxymethyl)glutathione dehydrogenase / alcohol dehydrogenase: D0851_14115.
L-Glutamate 5-semialdehyde <=> L-Glutamate. L-Glutamate 5-semialdehyde + NAD+ + H2O <=> L-Glutamate + NADH + H+ (R00245, EC 1.2.1.88). Catalysed by RHH-type transcriptional regulator, proline utilization regulon repressor / proline dehydrogenase / delta 1-pyrroline-5-carboxylate dehydrogenase: putA.
3'-Phosphoadenylyl sulfate <=> Adenylyl sulfate. 3'-Phosphoadenylyl sulfate + H2O <=> Adenylyl sulfate + Orthophosphate (R00508, EC 3.1.3.7). Catalysed by 3'(2'), 5'-bisphosphate nucleotidase: cysQ (D0851_05485).
sn-Glycerol 3-phosphate <=> Glycerone phosphate. sn-Glycerol 3-phosphate + NAD+ <=> Glycerone phosphate + NADH + H+ (R00842, EC 1.1.1.94). Catalysed by glycerol-3-phosphate dehydrogenase (NAD(P)+): D0851_02335.
sn-Glycerol 3-phosphate <=> Glycerone phosphate. sn-Glycerol 3-phosphate + NADP+ <=> Glycerone phosphate + NADPH + H+ (R00844, EC 1.1.1.94). Catalysed by glycerol-3-phosphate dehydrogenase (NAD(P)+): D0851_02335.
sn-Glycerol 3-phosphate <=> Glycerol. ATP + Glycerol <=> ADP + sn-Glycerol 3-phosphate (R00847, EC 2.7.1.30). Catalysed by glycerol kinase: glpK (D0851_04005), glpK (D0851_17505).
sn-Glycerol 3-phosphate <=> Glycerone phosphate. sn-Glycerol 3-phosphate + FAD <=> Glycerone phosphate + FADH2 (R00848, EC 1.1.5.3). Catalysed by glycerol-3-phosphate dehydrogenase: D0851_01340, D0851_04015.
sn-Glycerol 3-phosphate <=> 1-Acyl-sn-glycerol 3-phosphate. Acyl phosphate + sn-Glycerol 3-phosphate <=> 1-Acyl-sn-glycerol 3-phosphate + Orthophosphate (R12241, EC 2.3.1.275). Catalysed by acyl phosphate:glycerol-3-phosphate acyltransferase: plsY (D0851_15330).
Acylglycerone phosphate <=> O-Alkylglycerone phosphate. Acylglycerone phosphate + Long-chain alcohol <=> O-Alkylglycerone phosphate + Long-chain acid anion (R04311, EC 2.5.1.26). Catalysed by alkyldihydroxyacetonephosphate synthase: D0851_01345.
1-Organyl-2-lyso-sn-glycero-3-phosphocholine <=> 1-Radyl-2-acyl-sn-glycero-3-phosphocholine. 1-Radyl-2-acyl-sn-glycero-3-phosphocholine + H2O <=> 1-Organyl-2-lyso-sn-glycero-3-phosphocholine + Carboxylate (R07387, EC 3.1.1.4). Catalysed by phospholipase A1/A2: D0851_14745; TAG lipase / steryl ester hydrolase / phospholipase A2 / LPA acyltransferase: D0851_02790.
